One subsystem of Staphylococcus aureus subsp. aureus MSSA476 SEED model (ModelSEED/ProjectNotebooks), a genome-scale metabolic model of Staphylococcus aureus subsp. aureus MSSA476: 9 reactions and 8 genes.

1. Chorismate pyruvate-lyase (amino-accepting), EC 4.1.3.27
   L-Glutamine + Chorismate → Pyruvate + L-Glutamate + H+ + Anthranilate  (cytosol)
   Genes: peg.1298 and peg.1299 and peg.1298

2. N-(5-Phospho-D-ribosyl)anthranilate:pyrophosphate, EC 2.4.2.18
   Anthranilate + PRPP → PPi + N-5-phosphoribosyl-anthranilate  (cytosol)
   Genes: peg.1300

3. N-(5-Phospho-beta-D-ribosyl)anthranilate ketol-isomerase, EC 5.3.1.24
   N-5-phosphoribosyl-anthranilate ⇌ 1-(2-carboxyphenylamino)-1-deoxyribulose 5-phosphate  (cytosol)
   Genes: peg.1302

4. 1-(2-Carboxyphenylamino)-1-deoxy-D-ribulose-5-phosphate, EC 4.1.1.48
   H+ + 1-(2-carboxyphenylamino)-1-deoxyribulose 5-phosphate → H2O + CO2 + Indoleglycerol phosphate  (cytosol)
   Genes: peg.1301

5. (1S,2R)-1-C-(indol-3-yl)glycerol 3-phosphate, EC 4.1.2.8
   Indoleglycerol phosphate ⇌ Glyceraldehyde3-phosphate + indol  (cytosol)
   Genes: peg.1303 and peg.1304 and peg.1303

6. L-Serine hydro-lyase (adding indoleglycerol-phosphate), EC 4.2.1.20
   L-Serine + Indoleglycerol phosphate ⇌ H2O + L-Tryptophan + Glyceraldehyde3-phosphate  (cytosol)
   Genes: peg.1303 and peg.1304 and peg.1303

7. L-Serine hydro-lyase (adding indoleglycerol-phosphate), EC 4.2.1.20
   L-Serine + indol ⇌ H2O + L-Tryptophan  (cytosol)
   Genes: peg.1303 and peg.1304 and peg.1303

8. N-(5'-Phospho-D-ribosylformimino)-5-amino-1-, EC 5.3.1.16
   phosphoribosylformiminoaicar-phosphate ⇌ phosphoribulosylformimino-AICAR-phosphate  (cytosol)
   Genes: peg.2539

9. Chorismate pyruvate-lyase (amino-accepting), EC 4.1.3.27
   NH3 + Chorismate → H2O + Pyruvate + H+ + Anthranilate  (cytosol)
   Genes: peg.1298 and peg.1299 and peg.1298

Subsystem: Tryptophan synthesis